Carotenoid biosynthesis in Meiothermus silvanus (strain ATCC 700542 / DSM 9946 / VI-R2)
Subsystem of Path2Models BMID000000141129, a genome-scale metabolic model of Meiothermus silvanus (strain ATCC 700542 / DSM 9946 / VI-R2). It holds 12 reactions and 5 genes.
The model assigns no subsystems; reactions are grouped by the KEGG pathway of their KEGG reaction, so a group may be only a fragment of its pathway. Arrows are two-way because the pipeline did not curate directions.

- all-trans-beta-carotene <=> gamma-carotene in the intracellular. carotenoid beta-end group lyase (decyclizing) (EC 5.5.1.19), encoded by Mesil_1488. KEGG R03824.
- lycopene <=> gamma-carotene in the intracellular. carotenoid beta-end group lyase (decyclizing) (EC 5.5.1.19), encoded by Mesil_1488. KEGG R05341.
- delta-carotene <=> alpha-carotene in the intracellular. carotenoid beta-end group lyase (decyclizing) (EC 5.5.1.-, 5.5.1.19), encoded by Mesil_1488. KEGG R06962.
- 2 Geranylgeranyl diphosphate <=> diphosphate(3-) + (1R,2R,3R)-prephytoene diphosphate in the intracellular. Geranylgeranyl-diphosphate:geranylgeranyl-diphosphate geranylgeranyltransferase (EC 2.5.1.32, 2.5.1.99), encoded by Mesil_1486 or MetaCyc_GJ9Q_1511_MONOMER. KEGG R02065.
- diphosphate(3-) + 15-cis-phytoene <=> (1R,2R,3R)-prephytoene diphosphate in the intracellular. prephytoene diphosphate:geranylgeranyl-diphosphate geranylgeranyltransferase (EC 2.5.1.32), encoded by Mesil_1486 or MetaCyc_GJ9Q_1511_MONOMER. KEGG R04218.
- diphosphate(3-) + all-trans-phytoene <=> (1R,2R,3R)-prephytoene diphosphate in the intracellular. prephytoene diphosphate:geranylgeranyl-diphosphate geranylgeranyltransferase (EC 2.5.1.32, 2.5.1.99), encoded by Mesil_1486. KEGG R07270.
- beta-zeacarotene <=> 7,8-Dihydro-beta-carotene in the intracellular. carotenoid beta-end group lyase (decyclizing) (EC 5.5.1.19), encoded by Mesil_1488. KEGG R07856.
- neurosporene <=> beta-zeacarotene in the intracellular. carotenoid beta-end group lyase (decyclizing) (EC 5.5.1.-, 5.5.1.19), encoded by Mesil_1488. KEGG R04801.
- 15-cis-phytoene + an oxidized electron acceptor <=> all-trans-phytofluene + AH2 in the intracellular. 15-cis-phytoene:acceptor oxidoreductase (EC 1.3.99.-, 1.3.99.28, 1.3.99.29, 1.3.99.30, 1.3.99.31), encoded by Mesil_1000 or MetaCyc_GJ9Q_1018_MONOMER. KEGG R09692.
- all-trans-zeta-carotene + AH2 <=> all-trans-phytofluene + an oxidized electron acceptor in the intracellular. 15-cis-phytoene:acceptor oxidoreductase (EC 1.3.5.5, 1.3.99.-, 1.3.99.28, 1.3.99.29, 1.3.99.30, 1.3.99.31), encoded by Mesil_1000. KEGG R04787.
- 2 H2O + lycopene + an oxidized electron acceptor <=> AH2 + dioxygen + neurosporene in the intracellular. Neurosporene, hydrogen-donor:oxygen oxidoreductase (EC 1.3.5.6, 1.3.99.26, 1.3.99.30, 1.3.99.31), encoded by Mesil_1000. KEGG R04800.
- 2 H2O + an oxidized electron acceptor + neurosporene <=> all-trans-zeta-carotene + AH2 + dioxygen in the intracellular. zeta-Carotene, hydrogen-donor:oxygen oxidoreductase (EC 1.3.5.6, 1.3.99.26, 1.3.99.28, 1.3.99.30, 1.3.99.31), encoded by Mesil_1000. KEGG R04798.

Genes: Mesil_1488, Mesil_1486, MetaCyc_GJ9Q_1511_MONOMER, Mesil_1000, MetaCyc_GJ9Q_1018_MONOMER